Cardiolipin Biosynthesis CL(15:0/16:0/i-20:0/23:0) (SMP0204889, PW206582)

Organism: Homo sapiens
Category: Metabolite Pathway / Metabolic

Description
Cardiolipin (CL) is an important component of the inner mitochondrial membrane where it constitutes about 20% of the total lipid composition. It is essential for the optimal function of numerous enzymes that are involved in mitochondrial energy metabolism (Wikipedia). Cardiolipin biosynthesis occurs mainly in the mitochondria, but there also exists an alternative synthesis route for CDP-diacylglycerol that takes place in the endoplasmic reticulum. This second route may supplement this pathway. All membrane-localized enzymes are coloured dark green in the image. First, dihydroxyacetone phosphate (or glycerone phosphate) from glycolysis is used by the cytosolic enzyme glycerol-3-phosphate dehydrogenase [NAD(+)] to synthesize sn-glycerol 3-phosphate. Second, the mitochondrial outer membrane enzyme glycerol-3-phosphate acyltransferase esterifies an acyl-group to the sn-1 position of sn-glycerol 3-phosphate to form 1-acyl-sn-glycerol 3-phosphate (lysophosphatidic acid or LPA). Third, the enzyme 1-acyl-sn-glycerol-3-phosphate acyltransferase converts LPA into phosphatidic acid (PA or 1,2-diacyl-sn-glycerol 3-phosphate) by esterifying an acyl-group to the sn-2 position of the glycerol backbone. PA is then transferred to the inner mitochondrial membrane to continue cardiolipin synthesis. Fourth, magnesium-dependent phosphatidate cytidylyltransferase catalyzes the conversion of PA into CDP-diacylglycerol. Fifth, CDP-diacylglycerol--glycerol-3-phosphate 3-phosphatidyltransferase synthesizes phosphatidylglycerophosphate (PGP). Sixth, phosphatidylglycerophosphatase and protein-tyrosine phosphatase dephosphorylates PGP to form phosphatidylglycerol (PG). Last, cardiolipin synthase catalyzes the synthesis of cardiolipin by transferring a phosphatidyl group from a second CDP-diacylglycerol to PG. It requires a divalent metal cation cofactor.

References
PMID 16678169, PMID 21173190, PMID 22409430, PMID 18238778, PMID 24549054, PMID 7772607, PMID 14702039, PMID 17974005